Cardiolipin Biosynthesis CL(a-13:0/i-12:0/i-22:0/a-13:0)[rac] (PW584983)

Organism: Bos taurus
Category: Metabolic
Propagated by homology from PW381704

Summary:
Cardiolipin (CL) is an important component of the inner mitochondrial membrane where it constitutes about 20% of the total lipid composition. It is essential for the optimal function of numerous enzymes that are involved in mitochondrial energy metabolism (Wikipedia). Cardiolipin biosynthesis occurs mainly in the mitochondria, but there also exists an alternative synthesis route for CDP-diacylglycerol that takes place in the endoplasmic reticulum. This second route may supplement this pathway. All membrane-localized enzymes are coloured dark green in the image. First, dihydroxyacetone phosphate (or glycerone phosphate) from glycolysis is used by the cytosolic enzyme glycerol-3-phosphate dehydrogenase [NAD(+)] to synthesize sn-glycerol 3-phosphate. Second, the mitochondrial outer membrane enzyme glycerol-3-phosphate acyltransferase esterifies an acyl-group to the sn-1 position of sn-glycerol 3-phosphate to form 1-acyl-sn-glycerol 3-phosphate (lysophosphatidic acid or LPA). Third, the enzyme 1-acyl-sn-glycerol-3-phosphate acyltransferase converts LPA into phosphatidic acid (PA or 1,2-diacyl-sn-glycerol 3-phosphate) by esterifying an acyl-group to the sn-2 position of the glycerol backbone. PA is then transferred to the inner mitochondrial membrane to continue cardiolipin synthesis. Fourth, magnesium-dependent phosphatidate cytidylyltransferase catalyzes the conversion of PA into CDP-diacylglycerol. Fifth, CDP-diacylglycerol--glycerol-3-phosphate 3-phosphatidyltransferase synthesizes phosphatidylglycerophosphate (PGP). Sixth, phosphatidylglycerophosphatase and protein-tyrosine phosphatase dephosphorylates PGP to form phosphatidylglycerol (PG). Last, cardiolipin synthase catalyzes the synthesis of cardiolipin by transferring a phosphatidyl group from a second CDP-diacylglycerol to PG. It requires a divalent metal cation cofactor.

Reactions among these elements:
1. Dihydroxyacetone phosphate + NADH => Glycerol 3-phosphate + NAD; enzyme: Glycerol-3-phosphate dehydrogenase [NAD(+)], cytoplasmic (GPD1)
2. Anteisotridecanoyl-CoA + Glycerol 3-phosphate => Coenzyme A + LysoPA(a-13:0/0:0); enzyme: Glycerol-3-phosphate acyltransferase
3. LysoPA(a-13:0/0:0) + Isododecanoyl-CoA => PA(a-13:0/i-12:0) + Coenzyme A; enzyme: 1-Acyl-sn-glycerol-3-phosphate acyltransferase epsilon
4. Cytidine triphosphate + PA(a-13:0/i-12:0) => Pyrophosphate + CDP-DG(a-13:0/i-12:0); enzyme: Phosphatidate cytidylyltransferase 2
5. CDP-DG(a-13:0/i-12:0) + Glycerol 3-phosphate => PGP(a-13:0/i-12:0) + Cytidine monophosphate; enzyme: CDP-diacylglycerol--glycerol-3-phosphate 3-phosphatidyltransferase, mitochondrial

Proteins:
Glycerol-3-phosphate dehydrogenase [NAD(+)], cytoplasmic (GPD1, Q5EA88); Glycerol-3-phosphate dehydrogenase [NAD(+)], cytoplasmic (GPD1, Q2HJE6); Phosphatidate cytidylyltransferase 2 (CDS2, A0JNC1); CDP-diacylglycerol--glycerol-3-phosphate 3-phosphatidyltransferase, mitochondrial (PGS1, Q2KJ28); Glycerol-3-phosphate acyltransferase; 1-Acyl-sn-glycerol-3-phosphate acyltransferase epsilon; Phosphatidylglycerophosphatase and protein-tyrosine phosphatase 1; Cardiolipin synthase

Genes in the diagram:
GPAM, AGPAT4, PTPMT1, CRLS1

Metabolites:
Anteisotridecanoyl-CoA; CDP-DG(a-13:0/i-12:0); CDP-DG(i-22:0/a-13:0); Coenzyme A; Cytidine monophosphate; Cytidine triphosphate; Dihydroxyacetone phosphate; Glycerol 3-phosphate; Hydrogen Ion; Isododecanoyl-CoA; LysoPA(a-13:0/0:0); NAD; NADH; PA(a-13:0/i-12:0); PG(16:0/16:0); PGP(a-13:0/i-12:0); Phosphate; Pyrophosphate; Water